Cardiolipin Biosynthesis CL(18:2(9Z,12Z)/20:4(5Z,8Z,11Z,14Z)/18:2(9Z,12Z)/16:0) (SMP0218194)

Organism: Homo sapiens
Category: Metabolite Pathway / Metabolic

Summary
Cardiolipin (CL) is an important component of the inner mitochondrial membrane where it constitutes about 20% of the total lipid composition. It is essential for the optimal function of numerous enzymes that are involved in mitochondrial energy metabolism (Wikipedia). Cardiolipin biosynthesis occurs mainly in the mitochondria, but there also exists an alternative synthesis route for CDP-diacylglycerol that takes place in the endoplasmic reticulum. This second route may supplement this pathway. All membrane-localized enzymes are coloured dark green in the image. First, dihydroxyacetone phosphate (or glycerone phosphate) from glycolysis is used by the cytosolic enzyme glycerol-3-phosphate dehydrogenase [NAD(+)] to synthesize sn-glycerol 3-phosphate. Second, the mitochondrial outer membrane enzyme glycerol-3-phosphate acyltransferase esterifies an acyl-group to the sn-1 position of sn-glycerol 3-phosphate to form 1-acyl-sn-glycerol 3-phosphate (lysophosphatidic acid or LPA). Third, the enzyme 1-acyl-sn-glycerol-3-phosphate acyltransferase converts LPA into phosphatidic acid (PA or 1,2-diacyl-sn-glycerol 3-phosphate) by esterifying an acyl-group to the sn-2 position of the glycerol backbone. PA is then transferred to the inner mitochondrial membrane to continue cardiolipin synthesis. Fourth, magnesium-dependent phosphatidate cytidylyltransferase catalyzes the conversion of PA into CDP-diacylglycerol. Fifth, CDP-diacylglycerol--glycerol-3-phosphate 3-phosphatidyltransferase synthesizes phosphatidylglycerophosphate (PGP). Sixth, phosphatidylglycerophosphatase and protein-tyrosine phosphatase dephosphorylates PGP to form phosphatidylglycerol (PG). Last, cardiolipin synthase catalyzes the synthesis of cardiolipin by transferring a phosphatidyl group from a second CDP-diacylglycerol to PG. It requires a divalent metal cation cofactor.

References
PMID 16678169, PMID 21173190, PMID 22409430, PMID 16460752, PMID 24549054, PMID 7772607, PMID 14702039, PMID 17974005